One subsystem of MAGs_co_1157 (ParkinsonLab/ChickenGIT_modeling), a genome-scale metabolic model of an organism or community that the file does not name: 13 reactions and 2 genes.

reaction | equation | compartment | EC | gene rule | PMID
citrate hydroxymutase | Citrate <=> Isocitrate | cytosol | 4.2.1.3, 4.2.1.4 | MAGs_co_1157_fna16_23402_25144 | -
isocitrate hydro-lyase (cis-aconitate-forming) | Isocitrate <=> H2O + cis-Aconitate | cytosol | 4.2.1.3, 4.2.1.4 | MAGs_co_1157_fna16_23402_25144 | -
citrate hydro-lyase (cis-aconitate-forming) | Citrate <=> H2O + cis-Aconitate | cytosol | 4.2.1.3, 4.2.1.4 | MAGs_co_1157_fna16_23402_25144 | -
isocitrate hydro-lyase (cis-aconitate-forming) | D-threo-Isocitric acid <=> H2O + cis-Aconitate | cytosol | 4.2.1.3, 4.2.1.4 | MAGs_co_1157_fna16_23402_25144 | -
isocitrate hydro-lyase (cis-aconitate-forming) | D-erythro-Isocitric acid <=> H2O + cis-Aconitate | cytosol | 4.2.1.3, 4.2.1.4 | MAGs_co_1157_fna16_23402_25144 | -
citrate hydroxymutase | Citrate <=> D-threo-Isocitric acid | cytosol | 4.2.1.3, 4.2.1.4 | MAGs_co_1157_fna16_23402_25144 | -
citrate hydroxymutase | Citrate <=> D-erythro-Isocitric acid | cytosol | 4.2.1.3, 4.2.1.4 | MAGs_co_1157_fna16_23402_25144 | -
fumarate reductase | Fumarate + Menaquinol 8 => Succinate + Menaquinone 8 | cytosol | 1.3.5.1 | MAGs_co_1157_fna2_53408_54991 | -
fumarate reductase complex (i.e. FRD, involved in anaerobic respiration, repressed in aerobic respiration) | Succinate + Ubiquinone-8 => Fumarate + Ubiquinol-8 | cytosol | 1.3.5.1 | MAGs_co_1157_fna2_53408_54991 | -
fumarate reductase | Fumarate + 2-Demethylmenaquinol 8 => Succinate + 2-Demethylmenaquinone 8 | cytosol | 1.3.5.1 | MAGs_co_1157_fna2_53408_54991 | -
Succinic dehydrogenase | Succinate + Ubiquinone-6 => Fumarate + Ubiquinol-6 | cytosol | 1.3.5.1 | MAGs_co_1157_fna2_53408_54991 | -
succinate dehydrogenase (menaquinol 7:0 proton) | Fumarate [cytosol] + mql7 [extracellular space] <=> Succinate [cytosol] + Menaquinone 7 [extracellular space] | several | 1.3.5.1 | MAGs_co_1157_fna2_53408_54991 | -
succinate dehydrogenase (methylmenaquinol 7: 0proton) | Fumarate [cytosol] + methymenaquinol 7 [extracellular space] => Succinate [cytosol] + methylmenaquinone 7 [extracellular space] | several | 1.3.5.1 | MAGs_co_1157_fna2_53408_54991 | -

Subsystem: partial TCA cycle (obligate autotrophs)